iHQW-TK (6) (AlCenme1/SM-GSMM-H.walsbyi): Anaplerotic Reactions
Organism: an organism or community that the file does not name
5 reactions and 5 genes.
The model file names no subsystems; reactions are grouped by the subsystem or pathway that their identifiers have in BiGG, VMH, KEGG or MetaCyc, so a group may be only a fragment of its pathway.

reaction | equation | compartment | EC | gene rule | PMID
Isocitrate lyase | Isocitrate -> Glyoxylate + Succinate | cytosol | 4.1.3.1 | WP_011572301.1 | -
Malic enzyme (NADP) | L-Malate + NADP+ -> CO2 + NADPH + Pyruvate | cytosol | 1.1.1.40 | WP_011571958.1 | -
Inorganic diphosphatase | H2O + Diphosphate -> H+ + 2 Phosphate | cytosol | 3.6.1.1 | WP_011570521.1 or WP_048066895.1 | -
Inorganic triphosphatase | H2O + Inorganic triphosphate -> H+ + Phosphate + Diphosphate | cytosol | 3.6.1.25 | WP_048066895.1 | -
Phosphoenolpyruvate carboxylase | CO2 + H2O + Phosphoenolpyruvate -> H+ + Oxaloacetate + Phosphate | cytosol | 4.1.1.31 | WP_011572402.1 | -

Genes: WP_011572301.1, WP_011571958.1, WP_011570521.1, WP_048066895.1, WP_011572402.1